A KEGG organism pathway
Organism: Streptomyces sp. ICC1 (Prokaryotes > Bacteria > Actinomycetota > Streptomyces)
Derived from the reference map by orthology, which does not show that the pathway is active here.
Only part of this genome's gene assignments is listed here.

Reactions
* Gangliotriaosylceramide-II3 sulfate => Lactosylceramide sulfate. Gangliotriaosylceramide-II3 sulfate + H2O <=> Lactosylceramide sulfate + N-Acetyl-D-galactosamine (R12963, EC 3.2.1.52). Catalysed by hexosaminidase: DRB96_22060.
* Globoside => alpha-D-Galactosyl-(1->4)-beta-D-galactosyl-(1->4)-beta-D-glucosyl-(1<->1)-ceramide. alpha-D-Galactosyl-(1->4)-beta-D-galactosyl-(1->4)-beta-D-glucosyl-(1<->1)-ceramide + N-Acetyl-D-galactosamine <=> Globoside + H2O (R04184, EC 3.2.1.52). Catalysed by hexosaminidase: DRB96_22060.
* N-Acetyl-D-galactosaminyl-(N-acetylneuraminyl)-D-galactosyl-D-glucosylceramide => GM3. N-Acetyl-D-galactosaminyl-(N-acetylneuraminyl)-D-galactosyl-D-glucosylceramide + H2O <=> GM3 + N-Acetyl-D-galactosamine (R04586, EC 3.2.1.52). Catalysed by hexosaminidase: DRB96_22060.
* GA2 => Lactosylceramide. GA2 + H2O <=> Lactosylceramide + N-Acetyl-D-galactosamine (R03492, EC 3.2.1.52). Catalysed by hexosaminidase: DRB96_22060.

This pathway is Sphingolipid metabolism - Streptomyces sp. ICC1.
KEGG pathway stii00600
Class: Metabolism > Lipid metabolism
